# Porphyrin metabolism - Clostridioides difficile 630Derm
KEGG pathway pdf00860
Organism: Clostridioides difficile 630Derm (Prokaryotes > Bacteria > Clostridia > Clostridioides)
Genes are placed on KEGG's reference pathway by orthology. The organism may not use every step.
Class: Metabolism > Metabolism of cofactors and vitamins

Porphyrins are a group of chemical compounds with the backbone ring structure consisting of four linked pyrrole units. Metal complexes of porphyrins, as well as those of corrinoids with the one-carbon shorter ring structure, play important biological roles. They include iron-containing heme, magnesium-containing chlorophyll, nickel-containing coenzyme F430 and cobalt-containing cobamide (such as vitamin B12 coenzyme) as shown in this map.

[Cobalamin biosynthesis, anaerobic, uroporphyrinogen III => sirohydrochlorin => cobyrinate a,c-diamide (module M00924, partly present)]
(1) Uroporphyrinogen III => Precorrin 2. 2 S-Adenosyl-L-methionine + Uroporphyrinogen III <=> 2 S-Adenosyl-L-homocysteine + Precorrin 2 (R03194, EC 2.1.1.107). Catalysed by uroporphyrinogen III methyltransferase / synthase: cobA_+_hemD (CD630DERM_34200).
(2) Precorrin 2 => Sirohydrochlorin. Precorrin 2 + NAD+ <=> Sirohydrochlorin + NADH + H+ (R03947, EC 1.3.1.76). Catalysed by precorrin-2 dehydrogenase: sirC (CD630DERM_34180).
(3) Sirohydrochlorin => Cobalt-sirohydrochlorin. Sirohydrochlorin + Cobalt ion <=> Cobalt-sirohydrochlorin + 2 H+ (R05807, EC 4.99.1.3). Catalysed by sirohydrochlorin cobaltochelatase: cbiK (CD630DERM_34220).
(4) Cobalt-sirohydrochlorin => Cobalt-factor III. Reaction R05808. No gene is listed for this step.
(5) Cobalt-factor III => Cobalt-precorrin 4. S-Adenosyl-L-methionine + Cobalt-factor III + Reduced acceptor <=> S-Adenosyl-L-homocysteine + Cobalt-precorrin 4 + Acceptor (R11580, EC 2.1.1.272). Catalysed by precorrin-3B C17-methyltransferase / cobalt-factor III methyltransferase: cbiH (CD630DERM_34240).
(6) Cobalt-precorrin 4 => Cobalt-precorrin 5A. Cobalt-precorrin 4 + S-Adenosyl-L-methionine <=> Cobalt-precorrin 5A + S-Adenosyl-L-homocysteine (R05810, EC 2.1.1.271). Catalysed by precorrin-4/cobalt-precorrin-4 C11-methyltransferase: cbiF (CD630DERM_34260).
(7) Cobalt-precorrin 5A => Cobalt-precorrin 5B. Cobalt-precorrin 5A + H2O <=> Cobalt-precorrin 5B + Acetaldehyde (R07772, EC 3.7.1.12). Catalysed by cobalt-precorrin 5A hydrolase: cbiG (CD630DERM_34250).
(8) Cobalt-precorrin 5B => Cobalt-precorrin 6. Cobalt-precorrin 5B + S-Adenosyl-L-methionine <=> Cobalt-precorrin 6 + S-Adenosyl-L-homocysteine (R07773, EC 2.1.1.195). Catalysed by cobalt-precorrin-5B (C1)-methyltransferase: cbiD (CD630DERM_34290).
(9) Cobalt-precorrin 6 => Cobalt-dihydro-precorrin 6. Cobalt-precorrin 6 + NADH + H+ <=> Cobalt-dihydro-precorrin 6 + NAD+ (R05812, EC 1.3.1.106). Catalysed by precorrin-6A/cobalt-precorrin-6A reductase: cbiJ (CD630DERM_34230).
(10) Cobalt-dihydro-precorrin 6 => Cobalt-precorrin 7. Cobalt-dihydro-precorrin 6 + S-Adenosyl-L-methionine <=> Cobalt-precorrin 7 + S-Adenosyl-L-homocysteine + CO2 (R07774, EC 2.1.1.196). Catalysed by cobalt-precorrin-6B (C15)-methyltransferase: cbiT (CD630DERM_34270).
(11) Cobalt-precorrin 7 => Cobalt-precorrin 8. Cobalt-precorrin 7 + S-Adenosyl-L-methionine <=> Cobalt-precorrin 8 + S-Adenosyl-L-homocysteine (R07775, EC 2.1.1.289). Catalysed by cobalt-precorrin-7 (C5)-methyltransferase: cbiE (CD630DERM_34280).
(12) Cobalt-precorrin 8 <=> Cobyrinate (R05814, EC 5.4.99.60). Catalysed by precorrin-8X/cobalt-precorrin-8 methylmutase: cbiC (CD630DERM_34300).
(13) Cobyrinate => Cob(II)yrinate a,c diamide. Cobyrinate + 2 L-Glutamine + 2 ATP + 2 H2O <=> Cob(II)yrinate a,c diamide + 2 L-Glutamate + 2 ADP + 2 Orthophosphate (R05815, EC 6.3.5.11). Catalysed by cobyrinic acid a,c-diamide synthase: cobB (CD630DERM_34340).

[Cobalamin biosynthesis, cobyrinate a,c-diamide => cobalamin (module M00122, partly present)]
(1) Cob(II)yrinate a,c diamide => Adenosyl cobyrinate a,c diamide. Reaction R12184. No gene is listed for this step.
(2) Adenosyl cobyrinate a,c diamide => Adenosyl cobyrinate hexaamide. Adenosyl cobyrinate a,c diamide + 4 L-Glutamine + 4 ATP + 4 H2O <=> Adenosyl cobyrinate hexaamide + 4 L-Glutamate + 4 Orthophosphate + 4 ADP (R05225, EC 6.3.5.10). Catalysed by adenosylcobyric acid synthase: cobQ (CD630DERM_34350).
(3) Adenosyl cobyrinate hexaamide => Adenosyl cobinamide. ATP + Adenosyl cobyrinate hexaamide + (R)-1-Aminopropan-2-ol <=> ADP + Orthophosphate + Adenosyl cobinamide (R07302, EC 6.3.1.10). Catalysed by adenosylcobinamide-phosphate synthase: cbiB (CD630DERM_34330).
(4) Adenosyl cobinamide => Adenosyl cobinamide phosphate. Adenosyl cobinamide + ATP <=> Adenosyl cobinamide phosphate + ADP (R05221, EC 2.7.1.156). Catalysed by adenosylcobinamide kinase / adenosylcobinamide-phosphate guanylyltransferase: cobU (CD630DERM_34380). Alternatively: Adenosyl cobinamide + GTP <=> Adenosyl cobinamide phosphate + GDP (R06558, EC 2.7.1.156). Catalysed by adenosylcobinamide kinase / adenosylcobinamide-phosphate guanylyltransferase: cobU.
  Alternative to steps 3-4: Adenosyl cobyrinate hexaamide => Adenosyl cobinamide phosphate. Adenosyl cobyrinate hexaamide + D-1-Aminopropan-2-ol O-phosphate + ATP <=> Adenosyl cobinamide phosphate + ADP + Orthophosphate (R06529, EC 6.3.1.10). Catalysed by adenosylcobinamide-phosphate synthase: cbiB.
(5) Adenosyl cobinamide phosphate => Adenosine-GDP-cobinamide. Adenosyl cobinamide phosphate + GTP <=> Adenosine-GDP-cobinamide + Diphosphate (R05222, EC 2.7.7.62). Catalysed by adenosylcobinamide kinase / adenosylcobinamide-phosphate guanylyltransferase: cobU.
(6) New starting compound: Dimethylbenzimidazole => N1-(5-Phospho-alpha-D-ribosyl)-5,6-dimethylbenzimidazole. Nicotinate D-ribonucleotide + Dimethylbenzimidazole <=> Nicotinate + N1-(5-Phospho-alpha-D-ribosyl)-5,6-dimethylbenzimidazole + H+ (R04148, EC 2.4.2.21). Catalysed by nicotinate-nucleotide--dimethylbenzimidazole phosphoribosyltransferase: cobT (CD630DERM_34390).
(7) N1-(5-Phospho-alpha-D-ribosyl)-5,6-dimethylbenzimidazole => alpha-Ribazole. N1-(5-Phospho-alpha-D-ribosyl)-5,6-dimethylbenzimidazole + H2O <=> alpha-Ribazole + Orthophosphate (R04594, EC 3.1.3.73). Catalysed by alpha-ribazole phosphatase: cobC (CD630DERM_34360).
(8) Adenosine-GDP-cobinamide + alpha-Ribazole => Cobamide coenzyme. Cobamide coenzyme + GMP <=> Adenosine-GDP-cobinamide + alpha-Ribazole (R05223, EC 2.7.8.26). Catalysed by adenosylcobinamide-GDP ribazoletransferase: cobS (CD630DERM_34370).

[Cobalamin biosynthesis, aerobic, uroporphyrinogen III => precorrin 2 => cobyrinate a,c-diamide (module M00925, partly present)]
(1) Uroporphyrinogen III => Precorrin 2. Reaction R03194 (cobA_+_hemD), as in step 1 of module M00924.
(2) Precorrin 2 => Precorrin 3A. Reaction R03948. No gene is listed for this step.
(3) Precorrin 3A => Precorrin 3B. Reaction R05217. No gene is listed for this step.
(4) Precorrin 3B => Precorrin 4. S-Adenosyl-L-methionine + Precorrin 3B <=> S-Adenosyl-L-homocysteine + Precorrin 4 (R05180, EC 2.1.1.131). Catalysed by precorrin-3B C17-methyltransferase / cobalt-factor III methyltransferase: cbiH.
(5) Precorrin 4 => Precorrin 5. S-Adenosyl-L-methionine + Precorrin 4 <=> S-Adenosyl-L-homocysteine + Precorrin 5 (R05181, EC 2.1.1.133). Catalysed by precorrin-4/cobalt-precorrin-4 C11-methyltransferase: cbiF.
(6) Precorrin 5 => Precorrin 6X. Reaction R05219. No gene is listed for this step.
(7) Precorrin 6X => Precorrin 6Y. Precorrin 6Y + NADP+ <=> Precorrin 6X + NADPH + H+ (R05150, EC 1.3.1.54). Catalysed by precorrin-6A/cobalt-precorrin-6A reductase: cbiJ.
(8) Precorrin 6Y => Precorrin 8X. Reaction R05149. No gene is listed for this step.
(9) Precorrin 8X <=> Hydrogenobyrinate (R05177, EC 5.4.99.61). Catalysed by precorrin-8X/cobalt-precorrin-8 methylmutase: cbiC.
(10) Hydrogenobyrinate => Hydrogenobyrinate a,c diamide. Hydrogenobyrinate + 2 L-Glutamine + 2 ATP + 2 H2O <=> Hydrogenobyrinate a,c diamide + 2 Orthophosphate + 2 L-Glutamate + 2 ADP (R05224, EC 6.3.5.9). Catalysed by cobyrinic acid a,c-diamide synthase: cobB.
(11) Hydrogenobyrinate a,c diamide => Cob(II)yrinate a,c diamide. Reaction R05227. No gene is listed for this step.

[Heme biosynthesis, plants and bacteria, glutamate => heme (module M00121, partly present)]
(1) L-Glutamate => L-Glutamyl-tRNA(Glu). Reaction R05578. No gene is listed for this step.
(2) L-Glutamyl-tRNA(Glu) => (S)-4-Amino-5-oxopentanoate. Reaction R04109. No gene is listed for this step.
(3) (S)-4-Amino-5-oxopentanoate => 5-Aminolevulinate. Reaction R02272. No gene is listed for this step.
(4) 5-Aminolevulinate => Porphobilinogen. 2 5-Aminolevulinate <=> Porphobilinogen + 2 H2O (R00036, EC 4.2.1.24). Catalysed by porphobilinogen synthase: hemB (CD630DERM_34190).
(5) Porphobilinogen => Hydroxymethylbilane. 4 Porphobilinogen + H2O <=> Hydroxymethylbilane + 4 Ammonia (R00084, EC 2.5.1.61). Catalysed by hydroxymethylbilane synthase: hemC (CD630DERM_34210).
(6) Hydroxymethylbilane => Uroporphyrinogen III. Hydroxymethylbilane <=> Uroporphyrinogen III + H2O (R03165, EC 4.2.1.75). Catalysed by uroporphyrinogen III methyltransferase / synthase: cobA_+_hemD.
(7) Uroporphyrinogen III => Coproporphyrinogen III. Uroporphyrinogen III <=> Coproporphyrinogen III + 4 CO2 (R03197, EC 4.1.1.37). Catalysed by uroporphyrinogen decarboxylase: hemE (CD630DERM_17330).
(8) Coproporphyrinogen III => Protoporphyrinogen IX. Reaction R03220 or R06895. No gene is listed for this step.
(9) Protoporphyrinogen IX => Protoporphyrin. Protoporphyrinogen IX + 3 Quinone <=> Protoporphyrin + 3 Hydroquinone (R09489, EC 1.3.5.3). Catalysed by menaquinone-dependent protoporphyrinogen oxidase: CD630DERM_16790.
(10) Protoporphyrin => Heme. Reaction R00310. No gene is listed for this step.

[Further reactions]
  Uroporphyrinogen I => Coproporphyrinogen I. Uroporphyrinogen I <=> Coproporphyrinogen I + 4 CO2 (R04972, EC 4.1.1.37). Catalysed by uroporphyrinogen decarboxylase: hemE.
  Fe2+ => Fe3+. Oxygen + 4 Fe2+ + 4 H+ <=> 4 Fe3+ + 2 H2O (R00078, EC 1.16.3.1). Catalysed by bacterioferritin: CD630DERM_28650.
  Cob(I)alamin => Cobamide coenzyme. ATP + Cob(I)alamin <=> Triphosphate + Cobamide coenzyme (R01492, EC 2.5.1.154). Catalysed by ethanolamine utilization cobalamin adenosyltransferase: eutT (CD630DERM_19190).
  L-Threonine => L-Threonine O-3-phosphate. L-Threonine + ATP <=> L-Threonine O-3-phosphate + ADP (R06531, EC 2.7.1.177). Catalysed by L-threonine kinase: CD630DERM_34310.
  L-Threonine O-3-phosphate => D-1-Aminopropan-2-ol O-phosphate. L-Threonine O-3-phosphate <=> D-1-Aminopropan-2-ol O-phosphate + CO2 (R06530, EC 4.1.1.81). Catalysed by threonine-phosphate decarboxylase: cobD (CD630DERM_34320), CD630DERM_26920.

[Compounds on the reference map, across all species]
L-Glutamate; Heme; Glycine; L-Threonine; Cobamide coenzyme; 5-Aminolevulinate; Bilirubin; Biliverdin; Cytochrome c; Cob(II)alamin; Siroheme; Cob(I)alamin; Porphobilinogen; Aquacob(III)alamin; Hydroxymethylbilane; Uroporphyrinogen III; Protoporphyrinogen IX; Hemoglobin; Chlorophyllide; Protoporphyrin; Precorrin 2; Uroporphyrin III; 4,5-Dioxopentanoate; Cyanocobalamin; Protochlorophyllide; L-Glutamyl-tRNA(Glu); Transferrin[Fe(II)]2; Dimethylbenzimidazole; Transferrin[Fe(III)]2; (R)-1-Aminopropan-2-ol; Coproporphyrinogen III; Aminoimidazole ribotide; Magnesium protoporphyrin; (S)-4-Amino-5-oxopentanoate; D-1-Aminopropan-2-ol O-phosphate; Magnesium protoporphyrin monomethyl ester; N1-(5-Phospho-alpha-D-ribosyl)-5,6-dimethylbenzimidazole; Chlorophyll a; Chlorophyll b; Uroporphyrinogen I; Uroporphyrin I; Coproporphyrinogen I; Coproporphyrin I; Coproporphyrin III; Precorrin 3A; Cobyrinate; Cobinamide; alpha-Ribazole; Coenzyme F430; Sirohydrochlorin; Apoferritin; Apotransferrin; Oxyhemoglobin; Myoglobin; Cytochrome a; Catalase; Peroxidase; (3Z)-Phycocyanobilin; Bilirubin beta-diglucuronide; L-Urobilinogen; I-Urobilinogen; D-Urobilinogen; L-Urobilin; Urobilin; D-Urobilin; Pheophytin a; Bacteriopheophytin; (3Z)-Phycoerythrobilin; (3Z)-Phytochromobilin; Precorrin 6Y; Precorrin 6X; Hydrogenobyrinate; Precorrin 3B; Precorrin 4; Precorrin 8X; Precorrin 5; Hydrogenobyrinate a,c diamide; Cob(II)yrinate a,c diamide; Cob(I)yrinate a,c diamide; Adenosyl cobyrinate a,c diamide; Adenosyl cobyrinate hexaamide; Adenosyl cobinamide; Adenosyl cobinamide phosphate; Adenosine-GDP-cobinamide; Bacteriochlorophyll a; Bacteriochlorophyll b; Cobalt-sirohydrochlorin; Cobalt-precorrin 4; Cobalt-precorrin 6; Cobalt-dihydro-precorrin 6; Cobalt-precorrin 8; 15,16-Dihydrobiliverdin; 13(1)-Hydroxy-magnesium-protoporphyrin IX 13-monomethyl ester; 13(1)-Oxo-magnesium-protoporphyrin IX 13-monomethyl ester; Divinylprotochlorophyllide; Divinyl chlorophyllide a; Divinylchlorophyll a; Zn-Bacteriochlorophyll a; L-Threonine O-3-phosphate; Fe2+; Fe3+; Heme A; Heme O; Cobalt-precorrin 5A; Cobalt-precorrin 5B; Cobalt-precorrin 7; 7(1)-Hydroxychlorophyllide a; Chlorophyllide b; Cobalt-factor III; Pheophorbide a; Red chlorophyll catabolite; Pyropheophorbide a; Primary fluorescent chlorophyll catabolite; 7(1)-Hydroxychlorophyll a; 3-Vinylbacteriochlorophyllide a; 3-Hydroxyethylbacteriochlorophyllide a; 3-Hydroxyethylchlorophyllide a; Bacteriochlorophyllide a; Bacteriochlorophyllide b; 8-Ethyl-12-methyl-3-vinylbacteriochlorophyllide d; Bacteriochlorophyllide d; Bacteriochlorophyllide c; Bacteriochlorophyll d; Bacteriochlorophyll c; Ferritin; 5-Oxo-delta-bilirubin; Geranylgeranyl bacteriochlorophyllide a; Fe-coproporphyrin III; 8,12-Diethyl-3-vinylbacteriochlorophyllide d; 12-Ethyl-8-propyl-3-vinylbacteriochlorophyllide d; 12-Ethyl-8-isobutyl-3-vinylbacteriochlorophyllide d; 8-Ethyl-12-methylbacteriochlorophyllide d; 8,12-Diethylbacteriochlorophyllide d; 12-Ethyl-8-propylbacteriochlorophyllide d; 12-Ethyl-8-isobutylbacteriochlorophyllide d; Geranylgeranyl bacteriochlorophyllide b; Nickel-sirohydrochlorin; Nickel-sirohydrochlorin a,c-diamide; 15,17(3)-Seco-F430-17(3)-acid; Bacteriochlorophyllide e; Biliverdin-IX-delta; Biliverdin-IX-beta; 5-Hydroxybenzimidazole; 12,18-Didecarboxysiroheme; Dihydro-heme d1; Heme d1; 5-Methoxybenzimidazole; 5-Methoxy-6-methylbenzimidazole

[Related pathways]
  Purine metabolism; Alanine, aspartate and glutamate metabolism; Glycine, serine and threonine metabolism; Riboflavin metabolism
